Mada85 (Talon-Jost/SynCom): purine deoxyribonucleosides degradation I
Organism: an organism or community that the file does not name
13 reactions and 3 genes.

1. Adenosine aminohydrolase (rxn01137_c0), EC 3.5.4.4
   H2O + H+ + Adenosine -> NH3 + Inosine  (cytosol)
   Genes: gnl_DSMZ_unitig_0_quiver_consensus_2411784_2410678

2. inosine:phosphate alpha-D-ribosyltransferase (rxn01358_c0), EC 2.4.2.1
   Phosphate + Inosine <-> Ribose 1-phosphate + HYXN  (cytosol)
   Genes: gnl_DSMZ_unitig_0_quiver_consensus_2405958_2406749

3. Deoxyinosine:orthophosphate ribosyltransferase (rxn01985_c0), EC 2.4.2.2, 2.4.2.4
   Phosphate + Deoxyinosine <-> HYXN + deoxyribose-1-phosphate  (cytosol)
   Genes: gnl_DSMZ_unitig_0_quiver_consensus_2405958_2406749 or gnl_DSMZ_unitig_0_quiver_consensus_2413443_2412280

4. Deoxyguanosine:orthophosphate ribosyltransferase (rxn01446_c0), EC 2.4.2.2, 2.4.2.4
   Phosphate + Deoxyguanosine <-> Guanine + deoxyribose-1-phosphate  (cytosol)
   Genes: gnl_DSMZ_unitig_0_quiver_consensus_2405958_2406749 or gnl_DSMZ_unitig_0_quiver_consensus_2413443_2412280

5. guanosine:phosphate alpha-D-ribosyltransferase (rxn01548_c0), EC 2.4.2.1
   Phosphate + Guanosine <-> Ribose 1-phosphate + Guanine  (cytosol)
   Genes: gnl_DSMZ_unitig_0_quiver_consensus_2405958_2406749

6. Adenosine:phosphate alpha-D-ribosyltransferase (rxn01138_c0), EC 2.4.2.1
   Phosphate + Adenosine <-> Adenine + Ribose 1-phosphate  (cytosol)
   Genes: gnl_DSMZ_unitig_0_quiver_consensus_2405958_2406749

7. Deoxyadenosine:orthophosphate ribosyltransferase (rxn01859_c0), EC 2.4.2.1
   Phosphate + Deoxyadenosine <-> Adenine + deoxyribose-1-phosphate  (cytosol)
   Genes: gnl_DSMZ_unitig_0_quiver_consensus_2405958_2406749

8. deoxyuridine:orthophosphate 2-deoxy-D-ribosyltransferase (rxn01799_c0), EC 2.4.2.2, 2.4.2.4
   Phosphate + Deoxyuridine <-> Uracil + deoxyribose-1-phosphate  (cytosol)
   Genes: gnl_DSMZ_unitig_0_quiver_consensus_2405958_2406749 or gnl_DSMZ_unitig_0_quiver_consensus_2413443_2412280

9. purine-nucleoside:phosphate ribosyltransferase (rxn01684_c0), EC 2.4.2.1
   Phosphate + Nebularine <-> Ribose 1-phosphate + Purine  (cytosol)
   Genes: gnl_DSMZ_unitig_0_quiver_consensus_2405958_2406749

10. N-Ribosylnicotinamide:orthophosphate ribosyltransferase (rxn01646_c0), EC 2.4.2.1
   Phosphate + N-Ribosylnicotinamide -> H+ + Ribose 1-phosphate + Nicotinamide  (cytosol)
   Genes: gnl_DSMZ_unitig_0_quiver_consensus_2405958_2406749

11. Nicotinate D-ribonucleoside:orthophosphate ribosyltransferase (rxn01647_c0), EC 2.4.2.1
   Phosphate + Nicotinate D-ribonucleoside -> H+ + Ribose 1-phosphate + Niacin  (cytosol)
   Genes: gnl_DSMZ_unitig_0_quiver_consensus_2405958_2406749

12. Xanthosine:orthophosphate ribosyltransferase (rxn01649_c0), EC 2.4.2.1
   Phosphate + Xanthosine -> Ribose 1-phosphate + XAN  (cytosol)
   Genes: gnl_DSMZ_unitig_0_quiver_consensus_2405958_2406749

13. Deoxyadenosine aminohydrolase (rxn01858_c0), EC 3.5.4.4
   H2O + H+ + Deoxyadenosine -> NH3 + Deoxyinosine  (cytosol)
   Genes: gnl_DSMZ_unitig_0_quiver_consensus_2411784_2410678

Genes: gnl_DSMZ_unitig_0_quiver_consensus_2411784_2410678, gnl_DSMZ_unitig_0_quiver_consensus_2405958_2406749, gnl_DSMZ_unitig_0_quiver_consensus_2413443_2412280